Fischerella-sp-NIES-3754 (paromita98/RECONSTRUCTION-OF-GENOME-SCALE-METABOLIC-MODEL): L-Ndelta-acetylornithine biosynthesis
Organism: an organism or community that the file does not name
9 reactions and 6 genes.

- H2O + L-Arginine => Urea + Ornithine in the cytosol. L-Arginine amidinohydrolase (EC 3.5.3.1), no gene assigned.
- 2-Oxoglutarate + Ornithine <=> L-Glutamate + L-Glutamate5-semialdehyde in the cytosol. L-Ornithine:2-oxo-acid aminotransferase (EC 2.6.1.13), no gene assigned.
- ATP + L-Glutamate <=> ADP + L-Glutamyl 5-phosphate in the cytosol. ATP:L-glutamate 5-phosphotransferase (EC 2.7.2.11), encoded by NZ_AP017305_1_3374472_3373372.
- H+ + NADPH + L-Glutamyl 5-phosphate => Phosphate + NADP + L-Glutamate5-semialdehyde in the cytosol. L-glutamate-5-semialdehyde:NADP+ 5-oxidoreductase (phosphorylating) (EC 1.2.1.41), encoded by NZ_AP017305_1_1681459_1682667 or NZ_AP017305_1_4359698_4360855.
- L-Glutamate5-semialdehyde => H2O + H+ + 1-Pyrroline-5-carboxylate in the cytosol. L-glutamate 5-semialdehyde dehydratase (spontaneous), no gene assigned.
- 2-Oxoglutarate + Ornithine => H2O + H+ + L-Glutamate + 3,4-Dihydro-2H-Pyrrole-2-carboxylate in the cytosol. L-ornithine:2-oxoglutarate aminotransferase (EC 2.6.1.13), no gene assigned.
- NADPH + L-Glutamyl 1-phosphate => Phosphate + NADP + L-Glutamate1-semialdehyde in the cytosol. (S)-4-Amino-5-oxopentanoate:NADP+ 5-oxidoreductase (EC 1.2.1.41), encoded by NZ_AP017305_1_1681459_1682667 or NZ_AP017305_1_4359698_4360855.
- 2 H+ + NADH + 4-Hydroxy-L-glutamate <=> H2O + NAD + L-4-Hydroxyglutamatesemialdehyde in the cytosol. L-erythro-4-Hydroxyglutamate:NAD+ oxidoreductase (EC 1.2.1.88, 1.5.1.12), encoded by NZ_AP017305_1_2874649_2876100 or NZ_AP017305_1_5547849_5546341 or NZ_AP017305_1_5583304_5581871.
- L-Proline + Ubiquinone-8 => H+ + 1-Pyrroline-5-carboxylate + Ubiquinol-8 in the cytosol. proline oxidase (EC 1.5.1.2), no gene assigned.

Genes: NZ_AP017305_1_3374472_3373372, NZ_AP017305_1_1681459_1682667, NZ_AP017305_1_4359698_4360855, NZ_AP017305_1_2874649_2876100, NZ_AP017305_1_5547849_5546341, NZ_AP017305_1_5583304_5581871